N-glycan degradation in Bacillus atrophaeus UCMB 5137
Subsystem of AGORA2 Bacillus atrophaeus UCMB 5137, a genome-scale metabolic model of Bacillus atrophaeus UCMB 5137, version 2.01. It holds 7 reactions and 8 genes.

- alpha-L-Fucoside + Water <-> L-fucose + alcohol in the cytosol. alpha-L-fucoside fucohydrolase, encoded by WP_010789413.1 or D068_RS13280 or WP_010789430.1.
- CMP-N-acetyl-beta-neuraminate(2-) + alpha-N-acetylneuraminosyl-(2->3)-beta-D-galactosyl-(1->4)-beta-D-glucosylceramide(1-) <-> CMP + GD3 + proton in the cytosol. CMP-N-acetylneuraminate:alpha-N-acetylneuraminyl-2,3-beta-D-galactoside alpha-2,8-N-acetylneuraminyltransferase, encoded by D068_RS09755.
- alpha-N-Acetylneuraminyl-2,3-beta-D-galactosyl-R + CMP-N-acetyl-beta-neuraminate(2-) <-> alpha-N-Acetylneuraminyl-2,8-alpha-N-acetylneuraminyl-2,3-beta-D- galactosyl-R + CMP + proton in the cytosol. CMP-N-acetylneuraminate:alpha-N-acetylneuraminyl-2,3-beta-D-galactoside alpha-2,8-N-acetylneuraminyltransferase, encoded by D068_RS09755.
- N-acetylneuraminate + GT1b <-> GQ1 + Water in the cytosol. Acylneuraminyl hydrolase, encoded by D068_RS11445.
- N-acetylneuraminate + D-galactosyl-N-acylsphingosine + proton <-> N-Acetylneuraminyl-Galactosylceramide + Water in the cytosol. Acylneuraminyl hydrolase, encoded by D068_RS11445.
- D-Fuconate <-> 2-Dehydro-3-deoxy-D-fuconate + Water in the cytosol. D-Fuconate hydro-lyase, encoded by WP_010788252.1.
- ganglioside GM1 + Water <-> N-Acetyl-D-galactosaminyl-1,4-beta-N-acetylneuraminyl-2,3-alpha-D- galactosyl-1,4-beta-D-glucosylceramide + D-Galactose in the cytosol. D-Galactosyl-N-acetyl-D-galactosaminyl-(N-acetylneuraminyl)-D- galactosyl-D-glucosylceramide galactohydrolase, encoded by D068_RS02340 or WP_010787886.1.